YL58 (AGStecher/OMM12-Resource): succinate to cytochrome bo oxidase electron transfer
Organism: Blautia producta
6 reactions and 1 gene.

reaction | equation | compartment | EC | gene rule | PMID
rxn08527_c0: fumarate reductase | Fumarate + Menaquinol 8 -> Succinate + Menaquinone 8 | cytosol | 1.3.5.1 | QQQ94832_1 | -
rxn09272_c0: fumarate reductase complex (i.e. FRD, involved in anaerobic respiration, repressed in aerobic respiration) | Succinate + Ubiquinone-8 -> Fumarate + Ubiquinol-8 | cytosol | 1.3.5.1 | - | -
rxn08528_c0: fumarate reductase | Fumarate + 2-Demethylmenaquinol 8 -> Succinate + 2-Demethylmenaquinone 8 | cytosol | 1.3.5.1 | QQQ94832_1 | -
rxn09417_c0: Succinic dehydrogenase | Succinate + Ubiquinone-6 -> Fumarate + Ubiquinol-6 | cytosol | 1.3.5.1 | - | -
rxn13706_c0: succinate dehydrogenase (menaquinol 7:0 proton) | Fumarate [cytosol] + mql7 [extracellular space] <-> Succinate [cytosol] + Menaquinone 7 [extracellular space] | several | 1.3.5.1 | QQQ94832_1 | -
rxn13707_c0: succinate dehydrogenase (methylmenaquinol 7: 0proton) | Fumarate [cytosol] + methymenaquinol 7 [extracellular space] -> Succinate [cytosol] + methylmenaquinone 7 [extracellular space] | several | 1.3.5.1 | QQQ94832_1 | -